# De Novo Triacylglycerol Biosynthesis TG(8:0/a-13:0/i-12:0) (SMP0106512, PW107553)

Organism: Rattus norvegicus
Category: Metabolic

## Summary
A triglyceride (TG, triacylglycerol, TAG, or triacylglyceride) is an ester derived from glycerol and three fatty acids. Triglycerides are the main constituents of body fat in humans and other animals, as well as vegetable fat. They are also present in the blood to enable the bidirectional transference of adipose fat and blood glucose from the liver, and are a major component of human skin oils (Wikipedia). De novo biosynthesis of triglycerides is also known as the phosphatidic acid pathway, and it is mainly associated with the liver and adipose tissue. All membrane-localized enzymes are coloured dark green in the image. First, dihydroxyacetone phosphate (or glycerone phosphate) from glycolysis is used by the cytosolic enzyme glycerol-3-phosphate dehydrogenase [NAD(+)] to synthesize sn-glycerol 3-phosphate. Second, the mitochondrial outer membrane enzyme glycerol-3-phosphate acyltransferase esterifies an acyl-group to the sn-1 position of sn-glycerol 3-phosphate to form 1-acyl-sn-glycerol 3-phosphate (lysophosphatidic acid or LPA). The next three steps are localized to the endoplasmic reticulum membrane. The enzyme 1-acyl-sn-glycerol-3-phosphate acyltransferase converts LPA into phosphatidic acid (1,2-diacyl-sn-glycerol 3-phosphate) by esterifying an acyl-group to the sn-2 position of the glycerol backbone. Next, magnesium-dependent phosphatidate phosphatase catalyzes the conversion of phosphatidic acid into diacylglycerol. Last, the enzyme diacylglycerol O-acyltransferase synthesizes triacylglycerol from diacylglycerol and a fatty acyl-CoA.

## Proteins
Glycerol-3-phosphate dehydrogenase [NAD(+)] (Gpd1l, D3ZAP9); Glycerol-3-phosphate acyltransferase 2, mitochondrial (Gpat2, D3ZI76); 1-acylglycerol-3-phosphate O-acyltransferase 1; Lipin 2; Diacylglycerol O-acyltransferase 1 (Dgat1, Q9ERM3)

## Metabolites
Anteisotridecanoyl-CoA; Coenzyme A; DG(8:0/a-13:0/0:0); Dihydroxyacetone phosphate; Glycerol 3-phosphate; Hydrogen Ion; Isododecanoyl-CoA; LPA(8:0/0:0); NAD; NADH; Octanoyl-CoA; PA(8:0/a-13:0); Phosphate; TG(8:0/a-13:0/i-12:0); Water

## Steps
1. NADH + Dihydroxyacetone phosphate + Hydrogen Ion => NAD + Glycerol 3-phosphate; enzyme: Glycerol-3-phosphate dehydrogenase [NAD(+)], cytoplasmic (Gpd1l)
2. Octanoyl-CoA + Glycerol 3-phosphate => Coenzyme A + LPA(8:0/0:0); enzyme: Glycerol-3-phosphate acyltransferase 2, mitochondrial (Gpat2)
3. Transport: LPA(8:0/0:0) [Mitochondrial Outer Membrane] => LPA(8:0/0:0) [Endoplasmic Reticulum Membrane]
4. LPA(8:0/0:0) + Anteisotridecanoyl-CoA => Coenzyme A + PA(8:0/a-13:0); enzyme: 1-acylglycerol-3-phosphate O-acyltransferase 1
5. Water + PA(8:0/a-13:0) => DG(8:0/a-13:0/0:0) + Phosphate; enzyme: Lipin 2
6. DG(8:0/a-13:0/0:0) + Isododecanoyl-CoA => Coenzyme A + TG(8:0/a-13:0/i-12:0); enzyme: Diacylglycerol O-acyltransferase (Dgat1)

## Linked pathways
Glycolysis via Dihydroxyacetone phosphate